Citrate cycle (TCA cycle) in Limosilactobacillus mucosae
Subsystem of Lactobacillus mucosae CRL573 (Tjmoutinho/Lactobacillus), a genome-scale metabolic model of Limosilactobacillus mucosae. It holds 4 reactions and 3 genes.
The model file names no subsystems; reactions are grouped by the subsystem or pathway that their identifiers have in BiGG, VMH, KEGG or MetaCyc, so a group may be only a fragment of its pathway.

reaction | equation | compartment | EC | gene rule | PMID
(S)-malate:NAD+ oxidoreductase | NAD + L-Malate <=> NADH + Oxaloacetate + H+ | cytosol | 1.1.1.299, 1.1.1.37 | 97478_._10_._peg_._1976 or 97478_._10_._peg_._1976 | -
(S)-malate hydro-lyase (fumarate-forming) | L-Malate <=> H2O + Fumarate | cytosol | 4.2.1.2 | 97478_._10_._peg_._1826 | -
Isocitrate:NADP+ oxidoreductase (decarboxylating) | NADP + Isocitrate <=> NADPH + H+ + Oxalosuccinate | cytosol | 1.1.1.42 | 97478_._10_._peg_._1481 | -
oxalosuccinate carboxy-lyase (2-oxoglutarate-forming) | H+ + Oxalosuccinate => CO2 + 2-Oxoglutarate | cytosol | 1.1.1.42, 4.1.1.- | 97478_._10_._peg_._1481 | -

Genes: 97478_._10_._peg_._1481, 97478_._10_._peg_._1976, 97478_._10_._peg_._1826